One subsystem of target_model_Cluster36_t1pks_otherks (kaist-sbml/gem), a genome-scale metabolic model of an organism or community that the file does not name: 5 reactions.

- CTP + Glycerol 3-phosphate + H+ -> CDPglycerol + Diphosphate in the cytoplasm. glycerol-3-phosphate cytidylyltransferase (EC 2.7.7.39), no gene assigned.
- N-Acetyl-D-glucosamine + UDP-N-acetyl-D-mannosamine + 25 CDPglycerol -> UDP + glycerol teichoic acid (n=25), unlinked, unsubstituted + 25 CMP + 26 H+ in the cytoplasm. glycerol teichoic acid synthesis (no sub, n=25), no gene assigned.
- N-Acetyl-D-glucosamine + 25 D-Alanine + 25 CDPglycerol + UDP-N-acetyl-D-mannosamine + 25 ATP -> UDP + 25 Diphosphate + glycerol teichoic acid (n=25), unlinked, D-ala substituted + 25 CMP + 26 H+ + 25 AMP in the cytoplasm. glycerol techoic acid synthesis (D-ala, n=25), no gene assigned.
- UDP-N-acetyl-D-mannosamine + N-Acetyl-D-glucosamine + 25 CDPglycerol + 25 UDPglucose -> 26 UDP + 25 CMP + glycerol teichoic acid (n=25), unlinked, glucose substituted + 51 H+ in the cytoplasm. glycerol teichoic acid synthesis (n=25, glucose sub), no gene assigned.
- UDP-N-acetyl-D-glucosamine + 2 H2O -> N-Acetyl-D-glucosamine + 2 H+ + Phosphate + UMP in the cytoplasm. Tag O reaction for initiation of teichoic acid, no gene assigned.

Subsystem: Teichoic Acid Biosynthesis